Model Exported from COBRA Toolbox (emilpaulitz/PCM): MetaCyc:L-tryptophan biosynthesis
Organism: Arabidopsis thaliana
6 reactions and 13 genes.

reaction | equation | compartment | EC | gene rule | PMID
R00986: Chorismate pyruvate-lyase (amino-accepting) | Glutamine + Chorismate -> Pyruvate + Glutamate + H+, proton + Anthranilate | chloroplast | 4.1.3.27 | (AT1G24807 and ASA2 and AT3G55870 and AT5G57890) or (AT1G24909 and ASA2 and AT3G55870 and AT5G57890) or (ASB1 and ASA2 and AT3G55870 and AT5G57890) or (AT1G24807 and ASA2 and ASA1 and AT5G57890) or (AT1G24909 and ASA2 and ASA1 and AT5G57890) or (ASB1 and ASA2 and ASA1 and AT5G57890) | -
R02340: (1S,2R)-1-C-(indol-3-yl)glycerol 3-phosphate D-glyceraldehyde-3-phosphate-lyase | Indoleglycerol phosphate <-> 2 H+, proton + Glyceraldehyde 3-phosphate + Indole | chloroplast | 4.2.1.20, 4.1.2.8 | (TSA1 and (lcl_NC_053044.1_prot_XP_003599947.1_1639 or lcl_NC_053044.1_prot_XP_003600046.1_1691)) or (TSA1 and (lcl_NC_053044.1_prot_XP_003599947.1_1639 or lcl_NC_053044.1_prot_XP_003600046.1_1691)) | -
R03509: N-(5-Phospho-beta-D-ribosyl)anthranilate ketol-isomerase | 3 H+, proton + N-(5-Phospho-D-ribosyl)anthranilate -> 1-(2-Carboxyphenylamino)-1-deoxy-D-ribulose 5-phosphate | chloroplast | 5.3.1.24 | LOC112420131 | -
R03508: 1-(2-Carboxyphenylamino)-1-deoxy-D-ribulose-5-phosphate carboxy-lyase(cyclizing) | 1-(2-Carboxyphenylamino)-1-deoxy-D-ribulose 5-phosphate -> H2O, water + CO2, carbon dioxide + Indoleglycerol phosphate | chloroplast | 4.1.1.48 | LOC11429687 | -
R00674: L-serine hydro-lyase (adding indole; L-tryptophan-forming) | Serine + Indole -> H2O, water + L-Tryptophan | chloroplast | 4.2.1.20 | (TSA1 and (lcl_NC_053044.1_prot_XP_003599947.1_1639 or lcl_NC_053044.1_prot_XP_003600046.1_1691)) or (TSA1 and (lcl_NC_053044.1_prot_XP_003599947.1_1639 or lcl_NC_053044.1_prot_XP_003600046.1_1691)) | -
R01073: N-(5-Phospho-D-ribosyl)anthranilate:pyrophosphate phosphoribosyl-transferase | Diphosphate, Pyrophosphate + N-(5-Phospho-D-ribosyl)anthranilate <-> Anthranilate + 5-Phosphoribosyl 1-pyrophosphate | chloroplast | 2.4.2.18 | LOC11430186 | -